AGORA 1.03 Enterococcus faecium TX1330: Folate metabolism
Organism: Enterococcus faecium TX1330
9 reactions and 7 genes.

1. dihydrofolate synthase (DHFS), EC 6.3.2.12, 6.3.2.17
   ATP + Dihydropteroate + L-glutamate(1-) => ADP + 7,8-Dihydrofolate + H+ + phosphate  (cytosol)
   Genes: 525279.3.peg.2266

2. dihydrofolate reductase (DHFOR2)
   7,8-Dihydrofolate + NADP+ <=> Folate + NADPH  (cytosol)
   Genes: 525279.3.peg.1077 or 525279.3.peg.505 or 525279.3.peg.595

3. Dihydrofolate Reductase (DHFR), EC 1.5.1.3
   7,8-Dihydrofolate + H+ + NADPH <=> NADP+ + 5,6,7,8-Tetrahydrofolate  (cytosol)
   Genes: 525279.3.peg.1077 or 525279.3.peg.505 or 525279.3.peg.595

4. TetrahydrofolateL-glutamate gamma-ligase (ADP-forming) (FPGS_tm), EC 6.3.2.17
   ATP + L-glutamate(1-) + 5,6,7,8-Tetrahydrofolate => ADP + H+ + phosphate + Tetrahydrofolyl-[Glu](2)  (cytosol)
   Genes: 525279.3.peg.2266

5. Formate-Tetrahydrofolate Ligase (FTHFL)
   ATP + Formate + 5,6,7,8-Tetrahydrofolate => 10-Formyltetrahydrofolate + ADP + phosphate  (cytosol)
   Genes: 525279.3.peg.129

6. Folylpolyglutamate Synthetase (10Fthf) (FPGS7)
   10-Formyltetrahydrofolate + ATP + 4 L-glutamate(1-) => 10-formyltetrahydrofolate-[Glu](5) + ADP + 3 H2O + H+ + phosphate  (cytosol)
   Genes: 525279.3.peg.2266

7. Methenyltetrahydrofolate Cyclohydrolase (MTHFC), EC 1.5.1.15, 3.5.4.9
   H2O + 5,10-Methenyltetrahydrofolate <=> 10-Formyltetrahydrofolate + H+  (cytosol)
   Genes: 525279.3.peg.129 or 525279.3.peg.2341

8. 5-Formethyltetrahydrofolate Cyclo-Ligase (FTHFCL), EC 6.3.3.2
   5-formyltetrahydrofolate(2-) + ATP => ADP + 5,10-Methenyltetrahydrofolate + phosphate  (cytosol)
   Genes: 525279.3.peg.500

9. Methylenetetrahydrofolate Dehydrogenase (NADP) (MTHFD), EC 1.5.1.5
   5,10-Methylenetetrahydrofolate + NADP+ <=> 5,10-Methenyltetrahydrofolate + NADPH  (cytosol)
   Genes: 525279.3.peg.2341